Escherichia_7 (cgj-tang/MAMBO_MCMC_run): Tyrosine metabolism
Organism: Escherichia coli B088
13 reactions and 16 genes.
The model file names no subsystems; reactions are grouped by the subsystem or pathway that their identifiers have in BiGG, VMH, KEGG or MetaCyc, so a group may be only a fragment of its pathway.

reaction | equation | compartment | EC | gene rule | PMID
rxn01203 | 2,4-Dihydroxyhept-2-enedioate -> Pyruvate + 4-Oxobutanoate | cytosol_0 | 4.1.2.- | fig|550672.3.peg.4215 | -
3-Hydroxyphenylacetate,NADH:oxygen oxidoreductase (3-hydroxylating) | NADH + O2 + H+ + 3-Hydroxyphenylacetate -> H2O + NAD + Homoprotocatechuate | cytosol_0 | 1.14.13.3, 1.14.14.9 | fig|550672.3.peg.4658 | -
3,4-Dihydroxyphenylacetate:oxygen 2,3-oxidoreductase (decyclizing) | O2 + Homoprotocatechuate -> H+ + 5-Carboxymethyl-2-hydroxymuconic semialdehyde | cytosol_0 | 1.13.11.15 | (fig|550672.3.peg.4218) or (fig|550672.3.peg.4218) | -
5-carboxymethyl-2-hydroxymuconic-semialdehyde:NAD+ oxidoreductase | H2O + NAD + 5-Carboxymethyl-2-hydroxymuconic semialdehyde -> NADH + 2 H+ + 5-Carboxymethyl-2-hydroxymuconate | cytosol_0 | 1.1.1.312, 1.2.1.45, 1.2.1.60 | (fig|550672.3.peg.4219) or (fig|550672.3.peg.4220) | -
5 Carboxymethyl 2 hydroxymuconate delta2 delta4 2 oxo delta3 isomerase | 5-Carboxymethyl-2-hydroxymuconate <-> 5-Carboxy-2-oxohept-3-enedioate | cytosol_0 | 5.3.3.10 | fig|550672.3.peg.4217 | -
5-Oxopent-3-ene-1,2,5-tricarboxylate carboxy-lyase | H+ + 5-Carboxy-2-oxohept-3-enedioate -> CO2 + 2-Hydroxyhepta-2,4-dienedioate | cytosol_0 | 4.1.1.68 | fig|550672.3.peg.4221 | -
rxn02885 | 2-Hydroxyhepta-2,4-dienedioate -> 2-Oxohept-3-enedioate | cytosol_0 | 5.3.2.M1, 5.3.3.- | fig|550672.3.peg.4221 | -
L tyrosine carboxy lyase tyramine forming | H+ + L-Tyrosine -> CO2 + Tyramine | cytosol_0 | 4.1.1.25, 4.1.1.28 | fig|550672.3.peg.4040 | -
Tyramine:oxygen oxidoreductase(deaminating)(flavin-containing) | H2O + O2 + Tyramine -> NH3 + H2O2 + 4-Hydroxyphenylacetaldehyde | cytosol_0 | 1.4.3.21, 1.4.3.4, 1.4.3.6 | fig|550672.3.peg.886 | -
rxn02883 | 2,4-Dihydroxyhept-2-enedioate -> H2O + 2-Oxohept-3-enedioate | cytosol_0 | 4.2.1.- | fig|550672.3.peg.4216 | -
4-hydroxyphenylacetate,NADH:oxygen oxidoreductase (3-hydroxylating) | NADH + O2 + H+ + 4-Hydroxyphenylacetate -> H2O + NAD + Homoprotocatechuate | cytosol_0 | 1.14.13.3, 1.14.14.9 | fig|550672.3.peg.4658 | -
3 4 Dihydroxy L phenylalanine carboxy lyase | H+ + L-Dopa <-> CO2 + Dopamine | cytosol_0 | 4.1.1.25, 4.1.1.28 | fig|550672.3.peg.4040 | -
3,4-Dihydroxyphenylethyleneglycol:NAD+ oxidoreductase | NAD + 3,4-Dihydroxyphenylethyleneglycol <-> NADH + H+ + 3,4-Dihydroxymandelaldehyde | cytosol_0 | 1.1.1.1 | (fig|550672.3.peg.4613) or (fig|550672.3.peg.2344) or (fig|550672.3.peg.3652) or (fig|550672.3.peg.343) or (fig|550672.3.peg.3951) or (fig|550672.3.peg.676) | -

Genes: fig|550672.3.peg.4221, fig|550672.3.peg.4215, fig|550672.3.peg.4217, fig|550672.3.peg.4218, fig|550672.3.peg.4219, fig|550672.3.peg.4220, fig|550672.3.peg.4658, fig|550672.3.peg.886, fig|550672.3.peg.4040, fig|550672.3.peg.4216, fig|550672.3.peg.4613, fig|550672.3.peg.2344, fig|550672.3.peg.3652, fig|550672.3.peg.343, fig|550672.3.peg.3951, fig|550672.3.peg.676